De Novo Triacylglycerol Biosynthesis TG(22:0/14:1(9Z)/16:1(9Z)) (PW171156)

Organism: Rattus norvegicus
Category: Metabolic
Propagated by homology from PW020510

Summary
A triglyceride (TG, triacylglycerol, TAG, or triacylglyceride) is an ester derived from glycerol and three fatty acids. Triglycerides are the main constituents of body fat in humans and other animals, as well as vegetable fat. They are also present in the blood to enable the bidirectional transference of adipose fat and blood glucose from the liver, and are a major component of human skin oils. (Wikipedia) De novo biosynthesis of triglycerides is also known as the phosphatidic acid pathway, and it is mainly associated with the liver and adipose tissue. All membrane-localized enzymes are coloured dark green in the image. First, dihydroxyacetone phosphate (or glycerone phosphate) from glycolysis is used by the cytosolic enzyme glycerol-3-phosphate dehydrogenase [NAD(+)] to synthesize sn-glycerol 3-phosphate. Second, the mitochondrial outer membrane enzyme glycerol-3-phosphate acyltransferase esterifies an acyl-group to the sn-1 position of sn-glycerol 3-phosphate to form 1-acyl-sn-glycerol 3-phosphate (lysophosphatidic acid or LPA). The next three steps are localized to the endoplasmic reticulum membrane. The enzyme 1-acyl-sn-glycerol-3-phosphate acyltransferase converts LPA into phosphatidic acid (1,2-diacyl-sn-glycerol 3-phosphate) by esterifying an acyl-group to the sn-2 position of the glycerol backbone. Next, magnesium-dependent phosphatidate phosphatase catalyzes the conversion of phosphatidic acid into diacylglycerol. Last, the enzyme diacylglycerol O-acyltransferase synthesizes triacylglycerol from diacylglycerol and a fatty acyl-CoA.

Proteins
Glycerol-3-phosphate dehydrogenase [NAD(+)], cytoplasmic (Gpd1, Q5I0F4)

Metabolites
Coenzyme A; DG(22:0/14:1(9Z)/0:0); Dihydroxyacetone phosphate; Docosanoyl-CoA; Glycerol 3-phosphate; Hydrogen Ion; LysoPA(22:0/0:0); Myristoleoyl-CoA; NAD; NADH; PA(22:0/14:1(9Z)); Palmitoleyl-CoA; Phosphate; TG(22:0/14:1(9Z)/16:1(9Z)); Water

Reactions among these elements
1. Dihydroxyacetone phosphate + NADH => Glycerol 3-phosphate + NAD; enzyme: Glycerol-3-phosphate dehydrogenase [NAD(+)], cytoplasmic
2. Docosanoyl-CoA + Glycerol 3-phosphate => Coenzyme A + LysoPA(22:0/0:0); enzyme: Glycerol-3-phosphate acyltransferase (Gpat2)
3. LysoPA(22:0/0:0) + Myristoleoyl-CoA => Coenzyme A + PA(22:0/14:1(9Z)); enzyme: 1-Acyl-sn-glycerol-3-phosphate acyltransferase
4. PA(22:0/14:1(9Z)) + Water => DG(22:0/14:1(9Z)/0:0) + Phosphate; enzyme: Phosphatidate phosphatase
5. DG(22:0/14:1(9Z)/0:0) + Palmitoleyl-CoA => TG(22:0/14:1(9Z)/16:1(9Z)) + Coenzyme A; enzyme: Diacylglycerol O-acyltransferase